KBase model GCF_001432245.1, a genome-scale metabolic model of Staphylococcus equorum: subsystems with one or two reactions
The model file names no subsystems; reactions are grouped by the subsystem or pathway that their identifiers have in BiGG, VMH, KEGG or MetaCyc, so a group may be only a fragment of its pathway.

1. (S)-3-Hydroxybutanoyl-CoA:NADP+ oxidoreductase, EC 1.1.1.157
   NADP + (S)-3-Hydroxybutyryl-CoA <-> NADPH + H+ + Acetoacetyl-CoA  (cytosol)
   Genes: SE1039_RS12395
2. 4-oxalocrotonate tautomerase, EC 5.3.2.-, 5.3.2.6
   2-Hydroxymuconate -> 4-Oxalocrotonate  (cytosol)
   Genes: SE1039_RS05955 and SE1039_RS12820
Subsystem: Benzoate degradation

1. S-ribosylhomocysteine lyase, EC 4.4.1.21
   S-Ribosylhomocysteine -> Homocysteine + 4-5-dihydroxy-2-3-pentanedione  (cytosol)
   Genes: SE1039_RS09265
Subsystem: S-adenosyl-L-methionine cycle I

1. sn-glycerol 3-phosphate:ubiquinone-8 oxidoreductase, EC 1.1.5.3, 1.1.99.5
   Glycerol-3-phosphate + Ubiquinone-8 -> Glycerone-phosphate + Ubiquinol-8  (cytosol)
   Genes: SE1039_RS05610
2. anaerobic glycerol-3-phosphate dehydrogenase, EC 1.1.5.3, 1.1.99.5
   Glycerol-3-phosphate + 2-Demethylmenaquinone 8 -> Glycerone-phosphate + 2-Demethylmenaquinol 8  (cytosol)
   Genes: SE1039_RS05610
Subsystem: glycerol-3-phosphate to cytochrome bo oxidase electron transfer

1. diphosphate phosphohydrolase, EC 3.6.1.1
   H2O + PPi -> 2 Phosphate + H+  (cytosol)
   Genes: SE1039_RS08670
Subsystem: (aminomethyl)phosphonate degradation

1. L-Serine hydro-lyase (adding homocysteine), EC 4.2.1.22
   L-Serine + Homocysteine <-> H2O + Cystathionine  (cytosol)
   Genes: SE1039_RS11615
Subsystem: Methionine Metabolism

1. O3-acetyl-L-serine:thiosulfate 2-amino-2-carboxyethyltransferase (reducing, L-cysteine-forming), EC 2.5.1.47, 2.5.1.49
   H2S2O3 + O-Acetyl-L-serine + trdrd -> Acetate + H+ + Sulfite + L-Cysteine + trdox  (cytosol)
   Genes: SE1039_RS12695 and SE1039_RS01340
Subsystem: Cysteine Metabolism

1. ATP:acetate phosphotransferase, EC 2.7.2.1, 2.7.2.15
   ATP + Acetate <-> ADP + Acetylphosphate  (cytosol)
   Genes: SE1039_RS07630
2. acetyl-CoA:phosphate acetyltransferase, EC 2.3.1.8
   Phosphate + Acetyl-CoA <-> CoA + Acetylphosphate  (cytosol)
   Genes: SE1039_RS02125 and SE1039_RS06730
Subsystem: Taurine and hypotaurine metabolism

1. 1-hydroxy-2-naphthoate,NADH:oxygen oxidoreductase (2-hydroxylating, decarboxylating), EC 1.14.13.1, 1.14.13.135
   NADH + O2 + 2 H+ + 1-Hydroxy-2-naphthoate -> H2O + NAD + CO2 + 1,2-Naphthalenediol  (cytosol)
   Genes: SE1039_RS10030
Subsystem: Polycyclic aromatic hydrocarbon degradation

1. Spermidine acetyltransferase, EC 2.3.1.57
   Acetyl-CoA + Spermidine -> CoA + H+ + N1-Acetylspermidine  (cytosol)
   Genes: SE1039_RS07685
Subsystem: spermine and spermidine degradation I

1. 1D-myo-Inositol 1-phosphate phosphohydrolase, EC 3.1.3.25
   H2O + Inositol 1-phosphate -> Phosphate + L-Inositol  (cytosol)
   Genes: SE1039_RS04325
2. 1D-myo-Inositol 4-phosphate phosphohydrolase, EC 3.1.3.25
   H2O + Inositol 4-phosphate -> Phosphate + L-Inositol  (cytosol)
   Genes: SE1039_RS04325
Subsystem: Inositol phosphate metabolism

1. dihydroorotic acid (menaquinone-8), EC 1.3.3.1
   S-Dihydroorotate + Menaquinone 8 -> Orotate + Menaquinol 8  (cytosol)
   Genes: SE1039_RS11500
Subsystem: Purine and Pyrimidine Biosynthesis

1. UDP-N-acetyl-D-mannosamine:N-acetyl-beta-D-glucosaminyldiphosphoundecaprenol beta-1,4-N-acetylmannosaminyltransferase, EC 2.4.1.187
   UDP-N-acetyl-D-mannosamine + Undecaprenyl diphospho N-acetyl-glucosamine <-> UDP + N-Acetyl-beta-D-mannosaminyl-1,4-N-acetyl-D- glucosaminyldiphosphoundecaprenol  (cytosol)
   Genes: SE1039_RS02365
Subsystem: poly(ribitol phosphate) wall teichoic acid biosynthesis I (B. subtilis)

1. glycerol transport in/out via diffusion reversible
   Glycerol [cytosol] <-> Glycerol [extracellular space]
   Genes: SE1039_RS05600
Subsystem: glycerol degradation I

1. FMNH2:NAD+ oxidoreductase, EC 1.5.1.-, 1.5.1.29, 1.5.1.39
   NADH + FMN + 2 H+ -> NAD + FMNH2  (cytosol)
   Genes: SE1039_RS12260 and SE1039_RS11825
Subsystem: Butirosin and neomycin biosynthesis

1. trans-hexaprenyltranstransferase, EC 2.5.1.-, 2.5.1.30
   Isopentenyldiphosphate + all-trans-Hexaprenyl diphosphate -> PPi + H+ + all-trans-Heptaprenyl diphosphate  (cytosol)
   Genes: SE1039_RS06535 and SE1039_RS06525
Subsystem: Teichoic acid biosynthesis

1. acyl-CoA:sn-glycerol-3-phosphate 1-O-acyltransferase, EC 2.3.1.15
   Glycerol-3-phosphate + strcoa -> CoA + 1-octadecanoyl-sn-glycerol 3-phosphate  (cytosol)
   Genes: SE1039_RS05870 and SE1039_RS05200
Subsystem: superpathway of phospholipid biosynthesis I (bacteria)

1. Sedoheptulose 1,7-bisphosphate D-glyceraldehyde-3-phosphate-lyase, EC 4.1.2.-, 4.1.2.13
   Sedoheptulose 1,7-bisphosphate <-> Glycerone-phosphate + D-Erythrose4-phosphate  (cytosol)
   Genes: SE1039_RS09220 or SE1039_RS11960
2. D-Fructose 6-phosphate:D-glyceraldehyde-3-phosphate glycolaldehyde transferase, EC 2.2.1.1
   D-fructose-6-phosphate + Glyceraldehyde3-phosphate <-> D-Xylulose5-phosphate + D-Erythrose4-phosphate  (cytosol)
   Genes: SE1039_RS05790
Subsystem: Carbon fixation in photosynthetic organisms

1. Undecaprenyl-diphospho-N-acetylmuramoyl-(N-acetylglucosamine)-, EC 6.3.1.2
   ATP + NH3 + Undecaprenyl-diphospho-N-acetylmuramoyl-(N-acetylglucosamine)-L-alanyl-D-glutamyl-L-lysyl-D-alanyl-D-alanine -> ADP + Phosphate + H+ + Undecaprenyl-diphospho-N-acetylmuramoyl-(N-acetylglucosamine)-L-alanyl-D-glutaminyl-L-lysyl-D-alanyl-D-alanine  (cytosol)
   Genes: SE1039_RS05665
Subsystem: Peptidoglycan Metabolism

1. Acylamide aminohydrolase, EC 3.5.1.4
   H2O + Benzamide -> NH3 + Benzoate  (cytosol)
   Genes: SE1039_RS08785
2. 4-Nitrophenyl phosphate phosphohydrolase, EC 3.1.3.1, 3.1.3.2, 3.1.3.41
   H2O + 4-Nitrophenyl phosphate -> Phosphate + PNP  (cytosol)
   Genes: SE1039_RS12910 and SE1039_RS02625 and SE1039_RS10095
Subsystem: Aminobenzoate degradation

1. Uridine permease
   H+ [extracellular space] + Uridine [extracellular space] <-> H+ [cytosol] + Uridine [cytosol]
   Genes: SE1039_RS01460
2. cellobiose transport via PEP:Pyr PTS
   Phosphoenolpyruvate [cytosol] + CELB [extracellular space] <-> Pyruvate [cytosol] + cellobiose 6-phoshate [cytosol]
   Genes: (SE1039_RS11760 and SE1039_RS00730 and SE1039_RS00725 and SE1039_RS11745) or (SE1039_RS00720 and SE1039_RS11750)
Subsystem: Transport, periplasmatic

1. ATP:lipoate adenylyltransferase, EC 2.7.7.63
   ATP + Lipoate <-> PPi + Lipoyl-AMP  (cytosol)
   Genes: SE1039_RS03910 and SE1039_RS12095
Subsystem: Lipoic acid metabolism

1. Superoxide:superoxide oxidoreductase, EC 1.15.1.1
   2 H+ + 2 O2- -> O2 + H2O2  (cytosol)
   Genes: SE1039_RS06905 or SE1039_RS06905
Subsystem: superoxide radicals degradation

1. GTP 7,8-8,9-dihydrolase, EC 3.5.4.16
   H2O + GTP -> Formate + H+ + 7,8-Dihydroneopterin 3'-triphosphate  (cytosol)
   Genes: SE1039_RS02020
2. 1,4-dihydroxy-2-naphthoate octaprenyltransferase, EC 2.5.1.74
   1-4-Dihydroxy-2-naphthoate + Farnesylfarnesylgeraniol -> CO2 + PPi + 2-Demethylmenaquinol 8  (cytosol)
Subsystem: superpathway of chorismate metabolism

1. FAD-dependent malate dehydrogenase, EC 1.1.5.4, 1.1.99.16
   L-Malate + Ubiquinone-8 -> Oxaloacetate + Ubiquinol-8  (cytosol)
   Genes: SE1039_RS12195 and SE1039_RS10340
Subsystem: TCA cycle VII (acetate-producers)

1. 1D-myo-Inositol 3-phosphate phosphohydrolase, EC 3.1.3.25
   H2O + Inositol 3-phosphate -> Phosphate + L-Inositol  (cytosol)
   Genes: SE1039_RS04325
2. ATP:D-glucose 6-phosphotransferase, EC 2.7.1.1, 2.7.1.2
   ATP + D-Glucose <-> ADP + H+ + D-glucose-6-phosphate  (cytosol)
   Genes: SE1039_RS06875
Subsystem: Streptomycin biosynthesis

1. salicylate,NADH:oxygen oxidoreductase (1-hydroxylating, decarboxylating), EC 1.14.13.1
   NADH + O2 + 2 H+ + SALC -> H2O + NAD + CO2 + Catechol  (cytosol)
   Genes: SE1039_RS10030
Subsystem: Dioxin degradation

1. Farnesyl diphosphate:Isopentenyl diphosphate farnesyl cistransferase, EC 2.5.1.-
   Isopentenyldiphosphate + Farnesyldiphosphate -> PPi + H+ + trans,trans,cis-Geranylgeranyl diphosphate  (cytosol)
   Genes: SE1039_RS05360
Subsystem: rubber biosynthesis

1. Phosphoenolpyruvate:glycerone phosphotransferase, EC 2.7.1.121
   Phosphoenolpyruvate + Glycerone <-> Pyruvate + Glycerone-phosphate  (cytosol)
   Genes: SE1039_RS02440 or SE1039_RS02440 or SE1039_RS02435 or SE1039_RS02430
Subsystem: glycerol degradation V

1. L-cysteinylglycine dipeptidase, EC 3.4.11.1, 3.4.11.2, 3.4.11.23
   H2O + Cys-Gly <-> Glycine + L-Cysteine  (cytosol)
   Genes: SE1039_RS08525 or SE1039_RS03520 or SE1039_RS06785
2. glutathione gamma-glutamylaminopeptidase, EC 2.3.2.2, 3.4.19.13
   L-Glutamate + Cys-Gly -> H2O + GSH  (cytosol)
Subsystem: Glutathione metabolism

1. rxn11040, EC 1.1.1.343, 1.1.1.44
   NAD + 6-Phospho-D-gluconate <-> NADH + CO2 + D-Ribulose5-phosphate  (cytosol)
   Genes: SE1039_RS06685
Subsystem: heterolactic fermentation

1. F(1)-ATPase, EC 3.6.3.14, 7.1.2.2
   ADP [cytosol] + Phosphate [cytosol] + 4 H+ [extracellular space] <-> H2O [cytosol] + ATP [cytosol] + 3 H+ [cytosol]
   Genes: SE1039_RS09115 and SE1039_RS09125 and SE1039_RS09145 and SE1039_RS09120 and SE1039_RS09105 and SE1039_RS09110
Subsystem: ATP biosynthesis

1. 6-phospho-beta-glucosidase
   H2O + Salicin-6P -> D-glucose-6-phosphate + Saligenin  (cytosol)
   Genes: SE1039_RS12945
2. (R,R)-tartrate carboxy-lyase (D-glycerate-forming), EC 4.1.1.73
   H+ + Tartrate -> CO2 + Glycerate  (cytosol)
   Genes: SE1039_RS00225
Subsystem: Carbohydrates and related molecules

1. S-adenosyl-L-methionine:uroporphyrinogen-III C-methyltransferase, EC 2.1.1.107
   S-Adenosyl-L-methionine + UroporphyrinogenIII <-> S-Adenosyl-homocysteine + H+ + Precorrin 1  (cytosol)
   Genes: SE1039_RS00415 and SE1039_RS10540
2. S-adenosyl-L-methionine:precorrin-1 C-methyltransferase, EC 2.1.1.107
   S-Adenosyl-L-methionine + Precorrin 1 <-> S-Adenosyl-homocysteine + Precorrin 2  (cytosol)
   Genes: SE1039_RS00415 and SE1039_RS10540
Subsystem: adenosylcobalamin biosynthesis II (aerobic)

1. rxn02883, EC 4.2.1.-
   2,4-Dihydroxyhept-2-enedioate -> H2O + 2-Oxohept-3-enedioate  (cytosol)
   Genes: SE1039_RS00840
Subsystem: Tyrosine metabolism

1. D-lactate dehydrogenase, EC 1.1.-.-, 1.1.2.4, 1.1.5.-
   D-Lactate + Ubiquinone-8 -> Pyruvate + Ubiquinol-8  (cytosol)
   Genes: SE1039_RS11430
Subsystem: superpathway of methylglyoxal degradation

1. dihydronicotinamide adenine dinucleotide-coenzyme Q reductase, EC 1.6.5.2, 1.6.5.3, 1.6.5.9
   NADH + H+ + Ubiquinone-8 -> NAD + Ubiquinol-8  (cytosol)
   Genes: (SE1039_RS03500 and SE1039_RS03975 and SE1039_RS11905 and SE1039_RS03515) or SE1039_RS00650
2. fumarate reductase complex (i.e. FRD, involved in anaerobic respiration, repressed in aerobic respiration), EC 1.3.5.1, 1.3.99.1
   Succinate + Ubiquinone-8 <-> Fumarate + Ubiquinol-8  (cytosol)
   Genes: SE1039_RS04490 or (SE1039_RS04485 and SE1039_RS00290) or (SE1039_RS04490 and SE1039_RS04495)
Subsystem: aerobic respiration I (cytochrome c)

1. geranylgeranyl-diphosphate:isopentenyl-diphosphate transtransferase, EC 2.5.1.81
   Isopentenyldiphosphate + Geranylgeranyl diphosphate -> PPi + H+ + pendp  (cytosol)
   Genes: SE1039_RS06525 or SE1039_RS06535
Subsystem: ophiobolin F biosynthesis

1. UDP-N-acetyl-D-glucosamine:undecaprenyl-phosphate N-acetyl-D-glucosamine phosphotransferase, EC 2.7.8.33
   UDP-N-acetylglucosamine + Undecaprenylphosphate <-> UMP + Undecaprenyl diphospho N-acetyl-glucosamine  (cytosol)
   Genes: SE1039_RS02910
Subsystem: enterobacterial common antigen biosynthesis

1. PPTT, EC 2.5.1.-, 2.5.1.33
   Isopentenyldiphosphate + pendp -> PPi + H+ + all-trans-Hexaprenyl diphosphate  (cytosol)
   Genes: SE1039_RS06525 or SE1039_RS06535
Subsystem: Quinone Biosynthesis

1. S-methylmethionine homocysteine transmethylase, EC 2.1.1.10
   Homocysteine + S-Methyl-L-methionine <-> 2 L-Methionine + H+  (cytosol)
   Genes: SE1039_RS01800
Subsystem: L-methionine salvage from L-homocysteine

1. pyruvic (cytochrome b1) dehydrogenase, EC 1.2.2.2, 1.2.5.1
   H2O + Pyruvate + Ubiquinone-8 -> CO2 + Acetate + Ubiquinol-8  (cytosol)
   Genes: SE1039_RS11230 or SE1039_RS11230
Subsystem: pyruvate to cytochrome bo oxidase electron transfer

1. acyl-coenzyme A ligase, EC 6.2.1.3
   ATP + CoA + ocdca -> PPi + AMP + H+ + strcoa  (cytosol)
   Genes: SE1039_RS02050 and SE1039_RS00320
2. acyl-coenzyme A ligase, EC 6.2.1.3
   ATP + CoA + Myristic acid -> PPi + AMP + H+ + Myristoyl-CoA  (cytosol)
   Genes: SE1039_RS02050 and SE1039_RS00320
Subsystem: long-chain fatty acid activation

1. O-Succinyl-L-homoserine succinate-lyase (adding cysteine), EC 2.5.1.48
   Succinate + H+ + Cystathionine <-> L-Cysteine + O-Succinyl-L-homoserine  (cytosol)
   Genes: SE1039_RS00380
Subsystem: Methionine and cysteine metabolism

1. 3-Hydroxy-2-methylpropanoate:NAD+ oxidoreductase, EC 1.1.1.31
   NAD + 3-Hydroxyisobutyrate <-> NADH + H+ + 3-Oxo-2-methylpropanoate  (cytosol)
   Genes: SE1039_RS00330 and SE1039_RS10265 and SE1039_RS10765 and SE1039_RS11605
2. 3-isopropylmalate dehydrogenase
   NAD + 2-Isopropylmalate -> NADH + CO2 + 4MOP  (cytosol)
Subsystem: Valine, leucine, and isoleucine metabolism

1. 2-oxoglutarate synthase (rev), EC 1.2.7.3
   CO2 + H+ + Succinyl-CoA + Reducedferredoxin <-> CoA + 2-Oxoglutarate + Oxidizedferredoxin  (cytosol)
   Genes: SE1039_RS05515 or SE1039_RS05520
Subsystem: Central Metabolism

1. Succinate:(acceptor) oxidoreductase, EC 1.3.99.1
   Fumarate + FADH2 -> FAD + Succinate + H+  (cytosol)
   Genes: (SE1039_RS04490 and SE1039_RS04485 and SE1039_RS04495) or SE1039_RS00290
Subsystem: Carbon fixation pathways in prokaryotes

1. 2-Oxoglutarate dehydrogenase complex, EC 1.2.1.M9, 1.2.4.2, 1.8.1.4
   NAD + CoA + 2-Oxoglutarate <-> NADH + CO2 + Succinyl-CoA  (cytosol)
   Genes: SE1039_RS06285 or SE1039_RS06280
Subsystem: superpathway of cytosolic glycolysis (plants), pyruvate dehydrogenase and TCA cycle

1. potassium transport out via proton antiport, EC 2.A.37.-.-
   H+ [extracellular space] + K+ [cytosol] <-> H+ [cytosol] + K+ [extracellular space]
   Genes: SE1039_RS04235
Subsystem: Channel-type facilitator

1. AMID5, EC 3.5.1.4
   H2O + Acrylamide -> NH3 + Acrylate  (cytosol)
   Genes: SE1039_RS08785
Subsystem: Styrene degradation

1. adenylate kinase (Inorganic triphosphate)
   AMP + Triphosphate <-> ADP + PPi  (cytosol)
   Genes: SE1039_RS09645
Subsystem: Nucleotide Metabolism

1. arsenite transporter via uniport
   Arsenite [cytosol] <-> Arsenite [extracellular space]
   Genes: SE1039_RS03985
Subsystem: arsenic detoxification (mammals)

1. (S)-dihydroorotate:quinone oxidoreductase, EC 1.3.3.1, 1.3.5.2
   S-Dihydroorotate + Ubiquinone-8 -> Orotate + Ubiquinol-8  (cytosol)
   Genes: SE1039_RS11500
Subsystem: superpathway of histidine, purine, and pyrimidine biosynthesis

1. Potassium uptake, EC 1.A.1.-.-
   K+ [extracellular space] <-> K+ [cytosol]
   Genes: SE1039_RS00665
Subsystem: Transport, Outer Membrane Porin

1. Indole-3-acetamide amidohydrolase, EC 3.5.1.4
   H2O + Indole-3-acetamide -> NH3 + Indoleacetate  (cytosol)
   Genes: SE1039_RS08785
Subsystem: Tryptophan metabolism

1. ATP:Sedoheptulose 7-phosphate 1-phosphotransferase, EC 2.7.1.11
   ATP + Sedoheptulose7-phosphate <-> ADP + H+ + Sedoheptulose 1,7-bisphosphate  (cytosol)
   Genes: SE1039_RS07560
Subsystem: sedoheptulose bisphosphate bypass

1. pyruvate carboxy-lyase (acetaldehyde-forming), EC 4.1.1.1
   Pyruvate + H+ <-> CO2 + Acetaldehyde  (cytosol)
   Genes: SE1039_RS12125
Subsystem: pyruvate fermentation to ethanol II

1. D-glucose-6-phosphate:NADP+ 1-oxidoreductase, EC 1.1.1.363, 1.1.1.49
   NADP + D-glucose-6-phosphate <-> NADPH + H+ + 6-phospho-D-glucono-1-5-lactone  (cytosol)
   Genes: SE1039_RS06665
Subsystem: pentose phosphate pathway (oxidative branch) I

1. fatty-acid--CoA ligase (octadecenoate)
   ATP + CoA + octadecenoate <-> PPi + AMP + Octadecenoyl-CoA  (cytosol)
   Genes: SE1039_RS02050 and SE1039_RS00320
Subsystem: Fatty acid activation

1. L-Aspartate-4-semialdehyde hydro-lyase (adding pyruvate and cyclizing), EC 4.2.1.52
   Pyruvate + L-Aspartate4-semialdehyde -> 2 H2O + H+ + Dihydrodipicolinate  (cytosol)
Subsystem: L-lysine biosynthesis I

1. Fatty acid oxidation (n-C16:1)
   7 NADH + PPi + AMP + 8 Acetyl-CoA + 2 H+ + 6 FADH2 -> 7 H2O + ATP + 7 NAD + 8 CoA + 6 FAD + hexadecenoate  (cytosol)
Subsystem: Fatty Acid Metabolism

1. b-ketoacyl synthetase (n-C16:1)
   6 H2O + 13 NADP + 8 CoA + 7 CO2 + hexadecenoate -> 13 NADPH + Acetyl-CoA + 19 H+ + 7 Malonyl-CoA  (cytosol)
Subsystem: Fatty acid synthesis

1. UDPglucose:D-glucose-6-phosphate 1-alpha-D-glucosyltransferase, EC 2.4.1.15
   UDP + Trehalose 6-phosphate -> UDP-glucose + D-glucose-6-phosphate  (cytosol)
Subsystem: trehalose biosynthesis I